Cardiolipin Biosynthesis CL(12:0/i-15:0/a-21:0/i-24:0) (SMP0268421)

Organism: Mus musculus
Category: Metabolite Pathway / Metabolic

Description
Cardiolipin (CL) is an important component of the inner mitochondrial membrane where it constitutes about 20% of the total lipid composition. It is essential for the optimal function of numerous enzymes that are involved in mitochondrial energy metabolism (Wikipedia). Cardiolipin biosynthesis occurs mainly in the mitochondria, but there also exists an alternative synthesis route for CDP-diacylglycerol that takes place in the endoplasmic reticulum. This second route may supplement this pathway. All membrane-localized enzymes are coloured dark green in the image. First, dihydroxyacetone phosphate (or glycerone phosphate) from glycolysis is used by the cytosolic enzyme glycerol-3-phosphate dehydrogenase [NAD(+)] to synthesize sn-glycerol 3-phosphate. Second, the mitochondrial outer membrane enzyme glycerol-3-phosphate acyltransferase esterifies an acyl-group to the sn-1 position of sn-glycerol 3-phosphate to form 1-acyl-sn-glycerol 3-phosphate (lysophosphatidic acid or LPA). Third, the enzyme 1-acyl-sn-glycerol-3-phosphate acyltransferase converts LPA into phosphatidic acid (PA or 1,2-diacyl-sn-glycerol 3-phosphate) by esterifying an acyl-group to the sn-2 position of the glycerol backbone. PA is then transferred to the inner mitochondrial membrane to continue cardiolipin synthesis. Fourth, magnesium-dependent phosphatidate cytidylyltransferase catalyzes the conversion of PA into CDP-diacylglycerol. Fifth, CDP-diacylglycerol--glycerol-3-phosphate 3-phosphatidyltransferase synthesizes phosphatidylglycerophosphate (PGP). Sixth, phosphatidylglycerophosphatase and protein-tyrosine phosphatase dephosphorylates PGP to form phosphatidylglycerol (PG). Last, cardiolipin synthase catalyzes the synthesis of cardiolipin by transferring a phosphatidyl group from a second CDP-diacylglycerol to PG. It requires a divalent metal cation cofactor.

References
PMID 3027100, PMID 3755721, PMID 3015943, PMID 1721057, PMID 16682971, PMID 16141072